output (mishakula-group/BioEMMA_article): ubiquinol-7 biosynthesis (prokaryotic)
Organism: an organism or community that the file does not name
12 reactions and 3 genes.

- S-Adenosyl-L-methionine + 2-Hexaprenyl-6-methoxy-1,4-benzoquinone -> H+ + S-Adenosyl-homocysteine + 2-Hexaprenyl-3-methyl-6-methoxy-1,4-benzoquinone in the cytosol. rxn03391 (EC 2.1.1.201), encoded by BJKHBEAE_03108. KEGG R04983; MetaNetX MNXR109269.
- S-Adenosyl-L-methionine + 2-Octaprenyl-6-hydroxyphenol <-> H+ + S-Adenosyl-homocysteine + 2-Octaprenyl-6-methoxyphenol in the cytosol. S-adenosyl-L-methionine:3-(all-trans-octaprenyl)benzene-1,2-diol 2-O-methyltransferase (EC 2.1.1.222), encoded by BJKHBEAE_01075. KEGG R04988; MetaNetX MNXR102170.
- S-Adenosyl-L-methionine + 3-Demethylubiquinone-9 <-> S-Adenosyl-homocysteine + Ubiquinone-9 in the cytosol. S-adenosyl-L-methionine:2-nonaprenyl-3-methyl-5-hydroxy-6-methoxy-1,4-benzoquinone 3-O-methyltransferase (EC 2.1.1.64), encoded by BJKHBEAE_01075. KEGG R07235; MetaNetX MNXR110921.
- S-Adenosyl-L-methionine + 2-Octaprenyl-3-methyl-5-hydroxy-6-methoxy-1,4-benzoquinol <-> H+ + S-Adenosyl-homocysteine + Ubiquinol-8 in the cytosol. 5-demethylubiquinone-8 methyltransferase (EC 2.1.1.64), encoded by BJKHBEAE_01075. MetaNetX MNXR97527.
- S-Adenosyl-L-methionine + 2-Octaprenyl-3-methyl-5-hydroxy-6-methoxy-1,4-benzoquinone <-> H+ + S-Adenosyl-homocysteine + Ubiquinone-8 in the cytosol. 3-demethylubiquinone-9 3-o-methyltransferase (EC 2.1.1.64), encoded by BJKHBEAE_01075. KEGG R05614; MetaNetX MNXR109714.
- S-Adenosyl-L-methionine + 3-Polyprenylcatechol <-> H+ + S-Adenosyl-homocysteine + 2-Polyprenyl-6-methoxyphenol in the cytosol. S-adenosyl-L-methionine:3-polyprenylcatechol 1-O-methyltransferase (EC 2.1.1.222), encoded by BJKHBEAE_01075.
- S-Adenosyl-L-methionine + 2-Polyprenyl-3-methyl-5-hydroxy-6-methoxy-1,4-benzoquinone <-> H+ + S-Adenosyl-homocysteine + Q in the cytosol. R08781 (EC 2.1.1.64), encoded by BJKHBEAE_01075.
- S-Adenosyl-L-methionine + 2-Octaprenyl-6-methoxy-1,4-benzoquinone -> H+ + S-Adenosyl-homocysteine + 2-Octaprenyl-3-methyl-6-methoxy-1,4-benzoquinone in the cytosol. rxn03397_c0 (EC 2.1.1.201), encoded by BJKHBEAE_03108. KEGG R04990; MetaNetX MNXR105158.
- 4-Hydroxybenzoate + all-trans-Hexaprenyl diphosphate -> PPi + H+ + 3-Hexaprenyl-4-hydroxybenzoate in the cytosol. rxn03894 (EC 2.5.1.39), encoded by BJKHBEAE_01725. KEGG R05616; MetaNetX MNXR100569.
- 4-Hydroxybenzoate + Solanesyl diphosphate -> PPi + H+ + Nonaprenyl-4-hydroxybenzoate in the cytosol. solanesyl-diphosphate:4-hydroxybenzoate nonaprenyltransferase (EC 2.5.1.39), encoded by BJKHBEAE_01725. KEGG R07273; MetaNetX MNXR110956.
- S-Adenosyl-L-methionine + 2-Octaprenyl-6-methoxy-1,4-benzoquinol -> H+ + S-Adenosyl-homocysteine + 2-Octaprenyl3-methyl-6-methoxy- 1,4-benzoquinol in the cytosol. 2-Octaprenyl-6-methoxy-benzoquinol methylase (EC 2.1.1.201), encoded by BJKHBEAE_03108.
- S-Adenosyl-L-methionine + 2-Polyprenyl-6-methoxy-1,4-benzoquinone -> H+ + S-Adenosyl-homocysteine + 2-Polyprenyl-3-methyl-6-methoxy-1,4-benzoquinone in the cytosol. R08774 (EC 2.1.1.201), encoded by BJKHBEAE_03108.